O-Antigen nucleotide sugar biosynthesis - Rickettsia prowazekii Chernikova
KEGG pathway rpw00541
Organism: Rickettsia prowazekii Chernikova (Prokaryotes > Bacteria > Alphaproteobacteria > Rickettsia)
Projected from a reference pathway through KEGG orthologs, so not all of it need apply to this organism.
Class: Metabolism > Glycan biosynthesis and metabolism

## Reactions
* UDP-glucose => UDP-glucuronate. UDP-glucose + H2O + 2 NAD+ <=> UDP-glucuronate + 2 NADH + 2 H+ (R00286, EC 1.1.1.22). Catalysed by UDPglucose 6-dehydrogenase: M9W_03775.
* dTDP-4-dehydro-beta-L-rhamnose => dTDP-L-rhamnose. dTDP-L-rhamnose + NADP+ <=> dTDP-4-dehydro-beta-L-rhamnose + NADPH + H+ (R02777, EC 1.1.1.133). Catalysed by dTDP-4-dehydrorhamnose reductase: M9W_01615.
* UDP-2-acetamido-2,6-dideoxy-beta-L-talose <=> UDP-N-acetyl-beta-L-fucosamine (R10676, EC 5.1.3.28). Catalysed by UDP-N-acetyl-L-fucosamine synthase: M9W_01625.
* UDP-N-acetyl-alpha-D-glucosamine <=> UDP-N-acetyl-D-mannosamine (R00420, EC 5.1.3.14). Catalysed by UDP-N-acetylglucosamine 2-epimerase (non-hydrolysing): M9W_01625.

## Other genes on the map
* M9W_01620: capsular polysaccharide biosynthesis protein CapD [K17716; EC 5.1.3.2]
* M9W_02450: phosphomannomutase [K01840; EC 5.4.2.8]
